Biosynthesis of steroids in an organism or community that the file does not name
Subsystem of CS_La_W_Cu_mxalafor_bd (mkulyashov/20ZR_CS_GSM_model_mSystems), a genome-scale metabolic model of an organism or community that the file does not name. It holds 4 reactions and 5 genes.
The model file names no subsystems; reactions are grouped by the subsystem or pathway that their identifiers have in BiGG, VMH, KEGG or MetaCyc, so a group may be only a fragment of its pathway.

1. 1-deoxy-d-xylulose-5-phosphate synthase (DXS), EC 2.2.1.7
   H+ + D-glyceraldehyde 3-phosphate + pyruvate → CO2 + 1-deoxy-D-xylulose 5-phosphate  (cytosol)
   Genes: MEALZ_1323 or MEALZ_3091

2. 1-deoxy-d-xylulose 5-phosphate reductoisomerase (DXRI), EC 1.1.1.267
   H+ + NADPH + 1-deoxy-D-xylulose 5-phosphate → NADP+ + 2-C-methyl-D-erythritol-4-phosphate  (cytosol)
   Genes: MEALZ_2956

3. 4-diphosphocytidyl-2-C-methyl-d-erythritol kinase (CMK), EC 2.7.1.148
   ATP + 4-(cytidine 5'-diphospho)-2-C-methyl-D-erythritol → H+ + ADP + 2-phospho-4-(cytidine 5'-diphospho)-2-C-methyl-D-erythritol  (cytosol)
   Genes: MEALZ_3370

4. 4-hydroxy-3-methylbut-2-en-1-yl diphosphate synthase (HDS), EC 1.17.4.3
   2-C-methyl-D-erythritol-2,4-cyclodiphosphate + 2 a reduced ferredoxin → H2O + 3 H+ + 2 an oxidized ferredoxin + 1-hydroxy-2-methyl-2-(E)-butenyl 4-diphosphate  (cytosol)
   Genes: MEALZ_1706